Organism: Mus musculus
Category: Metabolic

## Summary
A triglyceride (TG, triacylglycerol, TAG, or triacylglyceride) is an ester derived from glycerol and three fatty acids. Triglycerides are the main constituents of body fat in humans and other animals, as well as vegetable fat. They are also present in the blood to enable the bidirectional transference of adipose fat and blood glucose from the liver, and are a major component of human skin oils (Wikipedia). De novo biosynthesis of triglycerides is also known as the phosphatidic acid pathway, and it is mainly associated with the liver and adipose tissue. All membrane-localized enzymes are coloured dark green in the image. First, dihydroxyacetone phosphate (or glycerone phosphate) from glycolysis is used by the cytosolic enzyme glycerol-3-phosphate dehydrogenase [NAD(+)] to synthesize sn-glycerol 3-phosphate. Second, the mitochondrial outer membrane enzyme glycerol-3-phosphate acyltransferase esterifies an acyl-group to the sn-1 position of sn-glycerol 3-phosphate to form 1-acyl-sn-glycerol 3-phosphate (lysophosphatidic acid or LPA). The next three steps are localized to the endoplasmic reticulum membrane. The enzyme 1-acyl-sn-glycerol-3-phosphate acyltransferase converts LPA into phosphatidic acid (1,2-diacyl-sn-glycerol 3-phosphate) by esterifying an acyl-group to the sn-2 position of the glycerol backbone. Next, magnesium-dependent phosphatidate phosphatase catalyzes the conversion of phosphatidic acid into diacylglycerol. Last, the enzyme diacylglycerol O-acyltransferase synthesizes triacylglycerol from diacylglycerol and a fatty acyl-CoA.

## Steps
1. NADH + Dihydroxyacetone phosphate + Hydrogen Ion => NAD + Glycerol 3-phosphate; catalyst: Glycerol-3-phosphate dehydrogenase [NAD(+)], cytoplasmic (Gpd1)
2. Myristoleoyl-CoA + Glycerol 3-phosphate => Coenzyme A + LPA(14:1(9Z)/0:0); catalyst: Glycerol-3-phosphate acyltransferase 1, mitochondrial (Gpam)
3. Transport: LPA(14:1(9Z)/0:0) [Mitochondrial Outer Membrane] => LPA(14:1(9Z)/0:0) [Endoplasmic Reticulum Membrane]
4. Eicosapentaenoyl-CoA + LPA(14:1(9Z)/0:0) => Coenzyme A + PA(14:1(9Z)/20:5(5Z,8Z,11Z,14Z,17Z)); catalyst: 1-acyl-sn-glycerol-3-phosphate acyltransferase beta (Agpat2)
5. PA(14:1(9Z)/20:5(5Z,8Z,11Z,14Z,17Z)) + Water => Phosphate + DG(14:1(9Z)/20:5(5Z,8Z,11Z,14Z,17Z)/0:0); catalyst: Phosphatidate phosphatase LPIN1 (Lpin1)
6. Docosadienoyl-CoA + DG(14:1(9Z)/20:5(5Z,8Z,11Z,14Z,17Z)/0:0) => Coenzyme A + TG(14:1(9Z)/20:5(5Z,8Z,11Z,14Z,17Z)/22:2(13Z,16Z)); catalyst: Diacylglycerol O-acyltransferase 1 (Dgat1)

## Linked pathways
Glycolysis via Dihydroxyacetone phosphate

## Proteins
Diacylglycerol O-acyltransferase 1 (Dgat1, Q9Z2A7); Glycerol-3-phosphate acyltransferase 1, mitochondrial (Gpam, Q61586); Phosphatidate phosphatase LPIN1 (Lpin1, Q91ZP3); 1-acyl-sn-glycerol-3-phosphate acyltransferase beta (Agpat2, Q8K3K7); Glycerol-3-phosphate dehydrogenase [NAD(+)], cytoplasmic (Gpd1, P13707)

## Metabolites
Coenzyme A; DG(14:1(9Z)/20:5(5Z,8Z,11Z,14Z,17Z)/0:0); Dihydroxyacetone phosphate; Docosadienoyl-CoA; Eicosapentaenoyl-CoA; Glycerol 3-phosphate; Hydrogen Ion; LPA(14:1(9Z)/0:0); Myristoleoyl-CoA; NAD; NADH; PA(14:1(9Z)/20:5(5Z,8Z,11Z,14Z,17Z)); Phosphate; TG(14:1(9Z)/20:5(5Z,8Z,11Z,14Z,17Z)/22:2(13Z,16Z)); Water

Pathway: De Novo Triacylglycerol Biosynthesis TG(14:1(9Z)/20:5(5Z,8Z,11Z,14Z,17Z)/22:2(13Z,16Z)) (SMP0064692, PW065702)